Organism: Mus musculus
Category: Metabolic

Summary:
A triglyceride (TG, triacylglycerol, TAG, or triacylglyceride) is an ester derived from glycerol and three fatty acids. Triglycerides are the main constituents of body fat in humans and other animals, as well as vegetable fat. They are also present in the blood to enable the bidirectional transference of adipose fat and blood glucose from the liver, and are a major component of human skin oils (Wikipedia). De novo biosynthesis of triglycerides is also known as the phosphatidic acid pathway, and it is mainly associated with the liver and adipose tissue. All membrane-localized enzymes are coloured dark green in the image. First, dihydroxyacetone phosphate (or glycerone phosphate) from glycolysis is used by the cytosolic enzyme glycerol-3-phosphate dehydrogenase [NAD(+)] to synthesize sn-glycerol 3-phosphate. Second, the mitochondrial outer membrane enzyme glycerol-3-phosphate acyltransferase esterifies an acyl-group to the sn-1 position of sn-glycerol 3-phosphate to form 1-acyl-sn-glycerol 3-phosphate (lysophosphatidic acid or LPA). The next three steps are localized to the endoplasmic reticulum membrane. The enzyme 1-acyl-sn-glycerol-3-phosphate acyltransferase converts LPA into phosphatidic acid (1,2-diacyl-sn-glycerol 3-phosphate) by esterifying an acyl-group to the sn-2 position of the glycerol backbone. Next, magnesium-dependent phosphatidate phosphatase catalyzes the conversion of phosphatidic acid into diacylglycerol. Last, the enzyme diacylglycerol O-acyltransferase synthesizes triacylglycerol from diacylglycerol and a fatty acyl-CoA.

Reactions:
1. NADH + Dihydroxyacetone phosphate + Hydrogen Ion => NAD + Glycerol 3-phosphate; catalyst: Glycerol-3-phosphate dehydrogenase [NAD(+)], cytoplasmic (Gpd1)
2. Octanoyl-CoA + Glycerol 3-phosphate => Coenzyme A + LPA(8:0/0:0); catalyst: Glycerol-3-phosphate acyltransferase 1, mitochondrial (Gpam)
3. Transport: LPA(8:0/0:0) [Mitochondrial Outer Membrane] => LPA(8:0/0:0) [Endoplasmic Reticulum Membrane]
4. LPA(8:0/0:0) + Isopentadecanoyl-CoA => Coenzyme A + PA(8:0/i-15:0); catalyst: 1-acyl-sn-glycerol-3-phosphate acyltransferase beta (Agpat2)
5. Water + PA(8:0/i-15:0) => DG(8:0/i-15:0/0:0) + Phosphate; catalyst: Phosphatidate phosphatase LPIN1 (Lpin1)
6. DG(8:0/i-15:0/0:0) + Isooctadecanoyl-CoA => Coenzyme A + TG(8:0/i-15:0/i-18:0); catalyst: Diacylglycerol O-acyltransferase 1 (Dgat1)

Linked pathways:
Glycolysis via Dihydroxyacetone phosphate

Proteins:
Diacylglycerol O-acyltransferase 1 (Dgat1, Q9Z2A7); Glycerol-3-phosphate acyltransferase 1, mitochondrial (Gpam, Q61586); Phosphatidate phosphatase LPIN1 (Lpin1, Q91ZP3); 1-acyl-sn-glycerol-3-phosphate acyltransferase beta (Agpat2, Q8K3K7); Glycerol-3-phosphate dehydrogenase [NAD(+)], cytoplasmic (Gpd1, P13707)

Metabolites:
Coenzyme A; DG(8:0/i-15:0/0:0); Dihydroxyacetone phosphate; Glycerol 3-phosphate; Hydrogen Ion; Isooctadecanoyl-CoA; Isopentadecanoyl-CoA; LPA(8:0/0:0); NAD; NADH; Octanoyl-CoA; PA(8:0/i-15:0); Phosphate; TG(8:0/i-15:0/i-18:0); Water

Pathway: De Novo Triacylglycerol Biosynthesis TG(8:0/i-15:0/i-18:0) (SMP0103013, PW104053)